output_pathwaytools_sf301 (PaulineGHG/aucomana): superpathway of adenosylcobalamin salvage from cobinamide I
Organism: an organism or community that the file does not name
3 reactions and 2 genes.

- adenosylcobinamide + ATP -> H+ + adenosyl-cobinamide phosphate + ADP in the cytosol. cobinamide kinase-cobinamide phosphate guanylyltransferase, encoded by SF2061.
- H+ + adenosyl-cobinamide phosphate + GTP -> adenosylcobinamide-GDP + diphosphate in the cytosol. cobinamide kinase-cobinamide phosphate guanylyltransferase, encoded by SF2061.
- adenosylcobinamide-GDP + α-ribazole 5'-phosphate -> adenosylcobalamin 5'-phosphate + GMP + H+ in the cytosol. cobalamin 5-phosphate synthase, encoded by SF2060.